# Apolipoprotein C-III precursor (gene APOC3, UniProt P02656, HMDBP01987, locus 11q23.1-q23.2); also called Apo-CIII, ApoC-III (part 32 of 36)

Organism: Homo sapiens

## Associated metabolites
TG(22:2(13Z,16Z)/22:4(7Z,10Z,13Z,16Z)/18:4(6Z,9Z,12Z,15Z)) (PMID 22907079); TG(22:2(13Z,16Z)/22:4(7Z,10Z,13Z,16Z)/20:4(8Z,11Z,14Z,17Z)) (PMID 22907079); TG(22:2(13Z,16Z)/22:4(7Z,10Z,13Z,16Z)/20:5(5Z,8Z,11Z,14Z,17Z)) (PMID 22907079); TG(22:2(13Z,16Z)/22:4(7Z,10Z,13Z,16Z)/22:5(7Z,10Z,13Z,16Z,19Z)) (PMID 22907079); TG(22:2(13Z,16Z)/22:4(7Z,10Z,13Z,16Z)/22:6(4Z,7Z,10Z,13Z,16Z,19Z)) (PMID 22907079); TG(22:2(13Z,16Z)/22:4(7Z,10Z,13Z,16Z)/O-18:0) (PMID 22907079); TG(22:2(13Z,16Z)/22:5(4Z,7Z,10Z,13Z,16Z)/22:2(13Z,16Z)) (PMID 22907079); TG(22:2(13Z,16Z)/22:5(4Z,7Z,10Z,13Z,16Z)/22:4(7Z,10Z,13Z,16Z)) (PMID 22907079); TG(22:2(13Z,16Z)/22:5(4Z,7Z,10Z,13Z,16Z)/22:5(4Z,7Z,10Z,13Z,16Z)) (PMID 22907079); TG(22:2(13Z,16Z)/22:5(4Z,7Z,10Z,13Z,16Z)/18:3(9Z,12Z,15Z)) (PMID 22907079); TG(22:2(13Z,16Z)/22:5(4Z,7Z,10Z,13Z,16Z)/18:4(6Z,9Z,12Z,15Z)) (PMID 22907079); TG(22:2(13Z,16Z)/22:5(4Z,7Z,10Z,13Z,16Z)/20:4(8Z,11Z,14Z,17Z)) (PMID 22907079); TG(22:2(13Z,16Z)/22:5(4Z,7Z,10Z,13Z,16Z)/20:5(5Z,8Z,11Z,14Z,17Z)) (PMID 22907079); TG(22:2(13Z,16Z)/22:5(4Z,7Z,10Z,13Z,16Z)/22:5(7Z,10Z,13Z,16Z,19Z)) (PMID 22907079); TG(22:2(13Z,16Z)/22:5(4Z,7Z,10Z,13Z,16Z)/22:6(4Z,7Z,10Z,13Z,16Z,19Z)) (PMID 22907079); TG(22:2(13Z,16Z)/22:5(4Z,7Z,10Z,13Z,16Z)/O-18:0) (PMID 22907079); TG(22:2(13Z,16Z)/18:3(9Z,12Z,15Z)/22:2(13Z,16Z)) (PMID 22907079); TG(22:2(13Z,16Z)/18:3(9Z,12Z,15Z)/22:4(7Z,10Z,13Z,16Z)) (PMID 22907079); TG(22:2(13Z,16Z)/18:3(9Z,12Z,15Z)/22:5(4Z,7Z,10Z,13Z,16Z)) (PMID 22907079); TG(22:2(13Z,16Z)/18:3(9Z,12Z,15Z)/18:3(9Z,12Z,15Z)) (PMID 22907079); TG(22:2(13Z,16Z)/18:3(9Z,12Z,15Z)/18:4(6Z,9Z,12Z,15Z)) (PMID 22907079); TG(22:2(13Z,16Z)/18:3(9Z,12Z,15Z)/20:4(8Z,11Z,14Z,17Z)) (PMID 22907079); TG(22:2(13Z,16Z)/18:3(9Z,12Z,15Z)/20:5(5Z,8Z,11Z,14Z,17Z)) (PMID 22907079); TG(22:2(13Z,16Z)/18:3(9Z,12Z,15Z)/22:5(7Z,10Z,13Z,16Z,19Z)) (PMID 22907079); TG(22:2(13Z,16Z)/18:3(9Z,12Z,15Z)/22:6(4Z,7Z,10Z,13Z,16Z,19Z)) (PMID 22907079); TG(22:2(13Z,16Z)/18:3(9Z,12Z,15Z)/O-18:0) (PMID 22907079); TG(22:2(13Z,16Z)/18:4(6Z,9Z,12Z,15Z)/22:2(13Z,16Z)) (PMID 22907079); TG(22:2(13Z,16Z)/18:4(6Z,9Z,12Z,15Z)/22:4(7Z,10Z,13Z,16Z)) (PMID 22907079); TG(22:2(13Z,16Z)/18:4(6Z,9Z,12Z,15Z)/22:5(4Z,7Z,10Z,13Z,16Z)) (PMID 22907079); TG(22:2(13Z,16Z)/18:4(6Z,9Z,12Z,15Z)/18:3(9Z,12Z,15Z)) (PMID 22907079); TG(22:2(13Z,16Z)/18:4(6Z,9Z,12Z,15Z)/18:4(6Z,9Z,12Z,15Z)) (PMID 22907079); TG(22:2(13Z,16Z)/18:4(6Z,9Z,12Z,15Z)/20:4(8Z,11Z,14Z,17Z)) (PMID 22907079); TG(22:2(13Z,16Z)/18:4(6Z,9Z,12Z,15Z)/20:5(5Z,8Z,11Z,14Z,17Z)) (PMID 22907079); TG(22:2(13Z,16Z)/18:4(6Z,9Z,12Z,15Z)/22:5(7Z,10Z,13Z,16Z,19Z)) (PMID 22907079); TG(22:2(13Z,16Z)/18:4(6Z,9Z,12Z,15Z)/22:6(4Z,7Z,10Z,13Z,16Z,19Z)) (PMID 22907079); TG(22:2(13Z,16Z)/18:4(6Z,9Z,12Z,15Z)/O-18:0) (PMID 22907079); TG(22:2(13Z,16Z)/20:4(8Z,11Z,14Z,17Z)/22:2(13Z,16Z)) (PMID 22907079); TG(22:2(13Z,16Z)/20:4(8Z,11Z,14Z,17Z)/22:4(7Z,10Z,13Z,16Z)) (PMID 22907079); TG(22:2(13Z,16Z)/20:4(8Z,11Z,14Z,17Z)/22:5(4Z,7Z,10Z,13Z,16Z)) (PMID 22907079); TG(22:2(13Z,16Z)/20:4(8Z,11Z,14Z,17Z)/18:3(9Z,12Z,15Z)) (PMID 22907079); TG(22:2(13Z,16Z)/20:4(8Z,11Z,14Z,17Z)/18:4(6Z,9Z,12Z,15Z)) (PMID 22907079); TG(22:2(13Z,16Z)/20:4(8Z,11Z,14Z,17Z)/20:4(8Z,11Z,14Z,17Z)) (PMID 22907079); TG(22:2(13Z,16Z)/20:4(8Z,11Z,14Z,17Z)/20:5(5Z,8Z,11Z,14Z,17Z)) (PMID 22907079); TG(22:2(13Z,16Z)/20:4(8Z,11Z,14Z,17Z)/22:5(7Z,10Z,13Z,16Z,19Z)) (PMID 22907079); TG(22:2(13Z,16Z)/20:4(8Z,11Z,14Z,17Z)/22:6(4Z,7Z,10Z,13Z,16Z,19Z)) (PMID 22907079); TG(22:2(13Z,16Z)/20:4(8Z,11Z,14Z,17Z)/O-18:0) (PMID 22907079); TG(22:2(13Z,16Z)/20:5(5Z,8Z,11Z,14Z,17Z)/22:2(13Z,16Z)) (PMID 22907079); TG(22:2(13Z,16Z)/20:5(5Z,8Z,11Z,14Z,17Z)/22:4(7Z,10Z,13Z,16Z)) (PMID 22907079); TG(22:2(13Z,16Z)/20:5(5Z,8Z,11Z,14Z,17Z)/22:5(4Z,7Z,10Z,13Z,16Z)) (PMID 22907079); TG(22:2(13Z,16Z)/20:5(5Z,8Z,11Z,14Z,17Z)/18:3(9Z,12Z,15Z)) (PMID 22907079); TG(22:2(13Z,16Z)/20:5(5Z,8Z,11Z,14Z,17Z)/18:4(6Z,9Z,12Z,15Z)) (PMID 22907079); TG(22:2(13Z,16Z)/20:5(5Z,8Z,11Z,14Z,17Z)/20:4(8Z,11Z,14Z,17Z)) (PMID 22907079); TG(22:2(13Z,16Z)/20:5(5Z,8Z,11Z,14Z,17Z)/20:5(5Z,8Z,11Z,14Z,17Z)) (PMID 22907079); TG(22:2(13Z,16Z)/20:5(5Z,8Z,11Z,14Z,17Z)/22:5(7Z,10Z,13Z,16Z,19Z)) (PMID 22907079); TG(22:2(13Z,16Z)/20:5(5Z,8Z,11Z,14Z,17Z)/22:6(4Z,7Z,10Z,13Z,16Z,19Z)) (PMID 22907079); TG(22:2(13Z,16Z)/20:5(5Z,8Z,11Z,14Z,17Z)/O-18:0) (PMID 22907079); TG(22:2(13Z,16Z)/22:5(7Z,10Z,13Z,16Z,19Z)/22:2(13Z,16Z)) (PMID 22907079); TG(22:2(13Z,16Z)/22:5(7Z,10Z,13Z,16Z,19Z)/22:4(7Z,10Z,13Z,16Z)) (PMID 22907079); TG(22:2(13Z,16Z)/22:5(7Z,10Z,13Z,16Z,19Z)/22:5(4Z,7Z,10Z,13Z,16Z)) (PMID 22907079); TG(22:2(13Z,16Z)/22:5(7Z,10Z,13Z,16Z,19Z)/18:3(9Z,12Z,15Z)) (PMID 22907079); TG(22:2(13Z,16Z)/22:5(7Z,10Z,13Z,16Z,19Z)/18:4(6Z,9Z,12Z,15Z)) (PMID 22907079); TG(22:2(13Z,16Z)/22:5(7Z,10Z,13Z,16Z,19Z)/20:4(8Z,11Z,14Z,17Z)) (PMID 22907079); TG(22:2(13Z,16Z)/22:5(7Z,10Z,13Z,16Z,19Z)/20:5(5Z,8Z,11Z,14Z,17Z)) (PMID 22907079); TG(22:2(13Z,16Z)/22:5(7Z,10Z,13Z,16Z,19Z)/22:5(7Z,10Z,13Z,16Z,19Z)) (PMID 22907079); TG(22:2(13Z,16Z)/22:5(7Z,10Z,13Z,16Z,19Z)/22:6(4Z,7Z,10Z,13Z,16Z,19Z)) (PMID 22907079); TG(22:2(13Z,16Z)/22:5(7Z,10Z,13Z,16Z,19Z)/O-18:0) (PMID 22907079); TG(22:2(13Z,16Z)/22:6(4Z,7Z,10Z,13Z,16Z,19Z)/22:2(13Z,16Z)) (PMID 22907079); TG(22:2(13Z,16Z)/22:6(4Z,7Z,10Z,13Z,16Z,19Z)/22:4(7Z,10Z,13Z,16Z)) (PMID 22907079); TG(22:2(13Z,16Z)/22:6(4Z,7Z,10Z,13Z,16Z,19Z)/22:5(4Z,7Z,10Z,13Z,16Z)) (PMID 22907079); TG(22:2(13Z,16Z)/22:6(4Z,7Z,10Z,13Z,16Z,19Z)/18:3(9Z,12Z,15Z)) (PMID 22907079); TG(22:2(13Z,16Z)/22:6(4Z,7Z,10Z,13Z,16Z,19Z)/18:4(6Z,9Z,12Z,15Z)) (PMID 22907079); TG(22:2(13Z,16Z)/22:6(4Z,7Z,10Z,13Z,16Z,19Z)/20:4(8Z,11Z,14Z,17Z)) (PMID 22907079); TG(22:2(13Z,16Z)/22:6(4Z,7Z,10Z,13Z,16Z,19Z)/20:5(5Z,8Z,11Z,14Z,17Z)) (PMID 22907079); TG(22:2(13Z,16Z)/22:6(4Z,7Z,10Z,13Z,16Z,19Z)/22:5(7Z,10Z,13Z,16Z,19Z)) (PMID 22907079); TG(22:2(13Z,16Z)/22:6(4Z,7Z,10Z,13Z,16Z,19Z)/22:6(4Z,7Z,10Z,13Z,16Z,19Z)) (PMID 22907079); TG(22:2(13Z,16Z)/22:6(4Z,7Z,10Z,13Z,16Z,19Z)/O-18:0) (PMID 22907079); TG(22:2(13Z,16Z)/O-18:0/22:2(13Z,16Z)) (PMID 22907079); TG(22:2(13Z,16Z)/O-18:0/22:4(7Z,10Z,13Z,16Z)) (PMID 22907079); TG(22:2(13Z,16Z)/O-18:0/22:5(4Z,7Z,10Z,13Z,16Z)) (PMID 22907079); TG(22:2(13Z,16Z)/O-18:0/18:3(9Z,12Z,15Z)) (PMID 22907079); TG(22:2(13Z,16Z)/O-18:0/18:4(6Z,9Z,12Z,15Z)) (PMID 22907079); TG(22:2(13Z,16Z)/O-18:0/20:4(8Z,11Z,14Z,17Z)) (PMID 22907079); TG(22:2(13Z,16Z)/O-18:0/20:5(5Z,8Z,11Z,14Z,17Z)) (PMID 22907079); TG(22:2(13Z,16Z)/O-18:0/22:5(7Z,10Z,13Z,16Z,19Z)) (PMID 22907079); TG(22:2(13Z,16Z)/O-18:0/22:6(4Z,7Z,10Z,13Z,16Z,19Z)) (PMID 22907079); TG(22:4(7Z,10Z,13Z,16Z)/14:0/22:4(7Z,10Z,13Z,16Z)) (PMID 22907079); TG(22:4(7Z,10Z,13Z,16Z)/14:0/22:5(4Z,7Z,10Z,13Z,16Z)) (PMID 22907079); TG(22:4(7Z,10Z,13Z,16Z)/14:0/18:3(9Z,12Z,15Z)) (PMID 22907079); TG(22:4(7Z,10Z,13Z,16Z)/14:0/18:4(6Z,9Z,12Z,15Z)) (PMID 22907079); TG(22:4(7Z,10Z,13Z,16Z)/14:0/20:4(8Z,11Z,14Z,17Z)) (PMID 22907079); TG(22:4(7Z,10Z,13Z,16Z)/14:0/20:5(5Z,8Z,11Z,14Z,17Z)) (PMID 22907079); TG(22:4(7Z,10Z,13Z,16Z)/14:0/22:5(7Z,10Z,13Z,16Z,19Z)) (PMID 22907079); TG(22:4(7Z,10Z,13Z,16Z)/14:0/22:6(4Z,7Z,10Z,13Z,16Z,19Z)) (PMID 22907079); TG(22:4(7Z,10Z,13Z,16Z)/14:0/O-18:0) (PMID 22907079); TG(22:4(7Z,10Z,13Z,16Z)/15:0/22:4(7Z,10Z,13Z,16Z)) (PMID 22907079); TG(22:4(7Z,10Z,13Z,16Z)/15:0/22:5(4Z,7Z,10Z,13Z,16Z)) (PMID 22907079); TG(22:4(7Z,10Z,13Z,16Z)/15:0/18:3(9Z,12Z,15Z)) (PMID 22907079); TG(22:4(7Z,10Z,13Z,16Z)/15:0/18:4(6Z,9Z,12Z,15Z)) (PMID 22907079); TG(22:4(7Z,10Z,13Z,16Z)/15:0/20:4(8Z,11Z,14Z,17Z)) (PMID 22907079); TG(22:4(7Z,10Z,13Z,16Z)/15:0/20:5(5Z,8Z,11Z,14Z,17Z)) (PMID 22907079); TG(22:4(7Z,10Z,13Z,16Z)/15:0/22:5(7Z,10Z,13Z,16Z,19Z)) (PMID 22907079); TG(22:4(7Z,10Z,13Z,16Z)/15:0/22:6(4Z,7Z,10Z,13Z,16Z,19Z)) (PMID 22907079); TG(22:4(7Z,10Z,13Z,16Z)/15:0/O-18:0) (PMID 22907079); TG(22:4(7Z,10Z,13Z,16Z)/16:0/22:4(7Z,10Z,13Z,16Z)) (PMID 22907079); TG(22:4(7Z,10Z,13Z,16Z)/16:0/22:5(4Z,7Z,10Z,13Z,16Z)) (PMID 22907079); TG(22:4(7Z,10Z,13Z,16Z)/16:0/18:3(9Z,12Z,15Z)) (PMID 22907079); TG(22:4(7Z,10Z,13Z,16Z)/16:0/18:4(6Z,9Z,12Z,15Z)) (PMID 22907079); TG(22:4(7Z,10Z,13Z,16Z)/16:0/20:4(8Z,11Z,14Z,17Z)) (PMID 22907079); TG(22:4(7Z,10Z,13Z,16Z)/16:0/20:5(5Z,8Z,11Z,14Z,17Z)) (PMID 22907079); TG(22:4(7Z,10Z,13Z,16Z)/16:0/22:5(7Z,10Z,13Z,16Z,19Z)) (PMID 22907079); TG(22:4(7Z,10Z,13Z,16Z)/16:0/22:6(4Z,7Z,10Z,13Z,16Z,19Z)) (PMID 22907079); TG(22:4(7Z,10Z,13Z,16Z)/16:0/O-18:0) (PMID 22907079); TG(22:4(7Z,10Z,13Z,16Z)/18:0/22:4(7Z,10Z,13Z,16Z)) (PMID 22907079); TG(22:4(7Z,10Z,13Z,16Z)/18:0/22:5(4Z,7Z,10Z,13Z,16Z)) (PMID 22907079); TG(22:4(7Z,10Z,13Z,16Z)/18:0/18:3(9Z,12Z,15Z)) (PMID 22907079); TG(22:4(7Z,10Z,13Z,16Z)/18:0/18:4(6Z,9Z,12Z,15Z)) (PMID 22907079); TG(22:4(7Z,10Z,13Z,16Z)/18:0/20:4(8Z,11Z,14Z,17Z)) (PMID 22907079); TG(22:4(7Z,10Z,13Z,16Z)/18:0/20:5(5Z,8Z,11Z,14Z,17Z)) (PMID 22907079); TG(22:4(7Z,10Z,13Z,16Z)/18:0/22:5(7Z,10Z,13Z,16Z,19Z)) (PMID 22907079); TG(22:4(7Z,10Z,13Z,16Z)/18:0/22:6(4Z,7Z,10Z,13Z,16Z,19Z)) (PMID 22907079); TG(22:4(7Z,10Z,13Z,16Z)/18:0/O-18:0) (PMID 22907079); TG(22:4(7Z,10Z,13Z,16Z)/20:0/22:4(7Z,10Z,13Z,16Z)) (PMID 22907079); TG(22:4(7Z,10Z,13Z,16Z)/20:0/22:5(4Z,7Z,10Z,13Z,16Z)) (PMID 22907079); TG(22:4(7Z,10Z,13Z,16Z)/20:0/18:3(9Z,12Z,15Z)) (PMID 22907079); TG(22:4(7Z,10Z,13Z,16Z)/20:0/18:4(6Z,9Z,12Z,15Z)) (PMID 22907079); TG(22:4(7Z,10Z,13Z,16Z)/20:0/20:4(8Z,11Z,14Z,17Z)) (PMID 22907079); TG(22:4(7Z,10Z,13Z,16Z)/20:0/20:5(5Z,8Z,11Z,14Z,17Z)) (PMID 22907079); TG(22:4(7Z,10Z,13Z,16Z)/20:0/22:5(7Z,10Z,13Z,16Z,19Z)) (PMID 22907079); TG(22:4(7Z,10Z,13Z,16Z)/20:0/22:6(4Z,7Z,10Z,13Z,16Z,19Z)) (PMID 22907079); TG(22:4(7Z,10Z,13Z,16Z)/20:0/O-18:0) (PMID 22907079); TG(22:4(7Z,10Z,13Z,16Z)/22:0/22:4(7Z,10Z,13Z,16Z)) (PMID 22907079); TG(22:4(7Z,10Z,13Z,16Z)/22:0/22:5(4Z,7Z,10Z,13Z,16Z)) (PMID 22907079); TG(22:4(7Z,10Z,13Z,16Z)/22:0/18:3(9Z,12Z,15Z)) (PMID 22907079); TG(22:4(7Z,10Z,13Z,16Z)/22:0/18:4(6Z,9Z,12Z,15Z)) (PMID 22907079); TG(22:4(7Z,10Z,13Z,16Z)/22:0/20:4(8Z,11Z,14Z,17Z)) (PMID 22907079); TG(22:4(7Z,10Z,13Z,16Z)/22:0/20:5(5Z,8Z,11Z,14Z,17Z)) (PMID 22907079); TG(22:4(7Z,10Z,13Z,16Z)/22:0/22:5(7Z,10Z,13Z,16Z,19Z)) (PMID 22907079); TG(22:4(7Z,10Z,13Z,16Z)/22:0/22:6(4Z,7Z,10Z,13Z,16Z,19Z)) (PMID 22907079); TG(22:4(7Z,10Z,13Z,16Z)/22:0/O-18:0) (PMID 22907079); TG(22:4(7Z,10Z,13Z,16Z)/24:0/22:4(7Z,10Z,13Z,16Z)) (PMID 22907079); TG(22:4(7Z,10Z,13Z,16Z)/24:0/22:5(4Z,7Z,10Z,13Z,16Z)) (PMID 22907079); TG(22:4(7Z,10Z,13Z,16Z)/24:0/18:3(9Z,12Z,15Z)) (PMID 22907079); TG(22:4(7Z,10Z,13Z,16Z)/24:0/18:4(6Z,9Z,12Z,15Z)) (PMID 22907079); TG(22:4(7Z,10Z,13Z,16Z)/24:0/20:4(8Z,11Z,14Z,17Z)) (PMID 22907079); TG(22:4(7Z,10Z,13Z,16Z)/24:0/20:5(5Z,8Z,11Z,14Z,17Z)) (PMID 22907079); TG(22:4(7Z,10Z,13Z,16Z)/24:0/22:5(7Z,10Z,13Z,16Z,19Z)) (PMID 22907079); TG(22:4(7Z,10Z,13Z,16Z)/24:0/22:6(4Z,7Z,10Z,13Z,16Z,19Z)) (PMID 22907079); TG(22:4(7Z,10Z,13Z,16Z)/24:0/O-18:0) (PMID 22907079); TG(22:4(7Z,10Z,13Z,16Z)/14:1(9Z)/22:4(7Z,10Z,13Z,16Z)) (PMID 22907079); TG(22:4(7Z,10Z,13Z,16Z)/14:1(9Z)/22:5(4Z,7Z,10Z,13Z,16Z)) (PMID 22907079); TG(22:4(7Z,10Z,13Z,16Z)/14:1(9Z)/18:3(9Z,12Z,15Z)) (PMID 22907079); TG(22:4(7Z,10Z,13Z,16Z)/14:1(9Z)/18:4(6Z,9Z,12Z,15Z)) (PMID 22907079); TG(22:4(7Z,10Z,13Z,16Z)/14:1(9Z)/20:4(8Z,11Z,14Z,17Z)) (PMID 22907079); TG(22:4(7Z,10Z,13Z,16Z)/14:1(9Z)/20:5(5Z,8Z,11Z,14Z,17Z)) (PMID 22907079); TG(22:4(7Z,10Z,13Z,16Z)/14:1(9Z)/22:5(7Z,10Z,13Z,16Z,19Z)) (PMID 22907079); TG(22:4(7Z,10Z,13Z,16Z)/14:1(9Z)/22:6(4Z,7Z,10Z,13Z,16Z,19Z)) (PMID 22907079); TG(22:4(7Z,10Z,13Z,16Z)/14:1(9Z)/O-18:0) (PMID 22907079); TG(22:4(7Z,10Z,13Z,16Z)/16:1(9Z)/22:4(7Z,10Z,13Z,16Z)) (PMID 22907079); TG(22:4(7Z,10Z,13Z,16Z)/16:1(9Z)/22:5(4Z,7Z,10Z,13Z,16Z)) (PMID 22907079); TG(22:4(7Z,10Z,13Z,16Z)/16:1(9Z)/18:3(9Z,12Z,15Z)) (PMID 22907079); TG(22:4(7Z,10Z,13Z,16Z)/16:1(9Z)/18:4(6Z,9Z,12Z,15Z)) (PMID 22907079); TG(22:4(7Z,10Z,13Z,16Z)/16:1(9Z)/20:4(8Z,11Z,14Z,17Z)) (PMID 22907079); TG(22:4(7Z,10Z,13Z,16Z)/16:1(9Z)/20:5(5Z,8Z,11Z,14Z,17Z)) (PMID 22907079); TG(22:4(7Z,10Z,13Z,16Z)/16:1(9Z)/22:5(7Z,10Z,13Z,16Z,19Z)) (PMID 22907079); TG(22:4(7Z,10Z,13Z,16Z)/16:1(9Z)/22:6(4Z,7Z,10Z,13Z,16Z,19Z)) (PMID 22907079); TG(22:4(7Z,10Z,13Z,16Z)/16:1(9Z)/O-18:0) (PMID 22907079); TG(22:4(7Z,10Z,13Z,16Z)/18:1(11Z)/22:4(7Z,10Z,13Z,16Z)) (PMID 22907079); TG(22:4(7Z,10Z,13Z,16Z)/18:1(11Z)/22:5(4Z,7Z,10Z,13Z,16Z)) (PMID 22907079); TG(22:4(7Z,10Z,13Z,16Z)/18:1(11Z)/18:3(9Z,12Z,15Z)) (PMID 22907079); TG(22:4(7Z,10Z,13Z,16Z)/18:1(11Z)/18:4(6Z,9Z,12Z,15Z)) (PMID 22907079); TG(22:4(7Z,10Z,13Z,16Z)/18:1(11Z)/20:4(8Z,11Z,14Z,17Z)) (PMID 22907079); TG(22:4(7Z,10Z,13Z,16Z)/18:1(11Z)/20:5(5Z,8Z,11Z,14Z,17Z)) (PMID 22907079); TG(22:4(7Z,10Z,13Z,16Z)/18:1(11Z)/22:5(7Z,10Z,13Z,16Z,19Z)) (PMID 22907079); TG(22:4(7Z,10Z,13Z,16Z)/18:1(11Z)/22:6(4Z,7Z,10Z,13Z,16Z,19Z)) (PMID 22907079); TG(22:4(7Z,10Z,13Z,16Z)/18:1(11Z)/O-18:0) (PMID 22907079); TG(22:4(7Z,10Z,13Z,16Z)/18:1(9Z)/22:4(7Z,10Z,13Z,16Z)) (PMID 22907079); TG(22:4(7Z,10Z,13Z,16Z)/18:1(9Z)/22:5(4Z,7Z,10Z,13Z,16Z)) (PMID 22907079); TG(22:4(7Z,10Z,13Z,16Z)/18:1(9Z)/18:3(9Z,12Z,15Z)) (PMID 22907079); TG(22:4(7Z,10Z,13Z,16Z)/18:1(9Z)/18:4(6Z,9Z,12Z,15Z)) (PMID 22907079); TG(22:4(7Z,10Z,13Z,16Z)/18:1(9Z)/20:4(8Z,11Z,14Z,17Z)) (PMID 22907079); TG(22:4(7Z,10Z,13Z,16Z)/18:1(9Z)/20:5(5Z,8Z,11Z,14Z,17Z)) (PMID 22907079); TG(22:4(7Z,10Z,13Z,16Z)/18:1(9Z)/22:5(7Z,10Z,13Z,16Z,19Z)) (PMID 22907079); TG(22:4(7Z,10Z,13Z,16Z)/18:1(9Z)/22:6(4Z,7Z,10Z,13Z,16Z,19Z)) (PMID 22907079); TG(22:4(7Z,10Z,13Z,16Z)/18:1(9Z)/O-18:0) (PMID 22907079); TG(22:4(7Z,10Z,13Z,16Z)/20:1(11Z)/22:4(7Z,10Z,13Z,16Z)) (PMID 22907079); TG(22:4(7Z,10Z,13Z,16Z)/20:1(11Z)/22:5(4Z,7Z,10Z,13Z,16Z)) (PMID 22907079); TG(22:4(7Z,10Z,13Z,16Z)/20:1(11Z)/18:3(9Z,12Z,15Z)) (PMID 22907079); TG(22:4(7Z,10Z,13Z,16Z)/20:1(11Z)/18:4(6Z,9Z,12Z,15Z)) (PMID 22907079); TG(22:4(7Z,10Z,13Z,16Z)/20:1(11Z)/20:4(8Z,11Z,14Z,17Z)) (PMID 22907079); TG(22:4(7Z,10Z,13Z,16Z)/20:1(11Z)/20:5(5Z,8Z,11Z,14Z,17Z)) (PMID 22907079); TG(22:4(7Z,10Z,13Z,16Z)/20:1(11Z)/22:5(7Z,10Z,13Z,16Z,19Z)) (PMID 22907079); TG(22:4(7Z,10Z,13Z,16Z)/20:1(11Z)/22:6(4Z,7Z,10Z,13Z,16Z,19Z)) (PMID 22907079); TG(22:4(7Z,10Z,13Z,16Z)/20:1(11Z)/O-18:0) (PMID 22907079); TG(22:4(7Z,10Z,13Z,16Z)/20:3(5Z,8Z,11Z)/22:4(7Z,10Z,13Z,16Z)) (PMID 22907079); TG(22:4(7Z,10Z,13Z,16Z)/20:3(5Z,8Z,11Z)/22:5(4Z,7Z,10Z,13Z,16Z)) (PMID 22907079); TG(22:4(7Z,10Z,13Z,16Z)/20:3(5Z,8Z,11Z)/18:3(9Z,12Z,15Z)) (PMID 22907079); TG(22:4(7Z,10Z,13Z,16Z)/20:3(5Z,8Z,11Z)/18:4(6Z,9Z,12Z,15Z)) (PMID 22907079); TG(22:4(7Z,10Z,13Z,16Z)/20:3(5Z,8Z,11Z)/20:4(8Z,11Z,14Z,17Z)) (PMID 22907079); TG(22:4(7Z,10Z,13Z,16Z)/20:3(5Z,8Z,11Z)/20:5(5Z,8Z,11Z,14Z,17Z)) (PMID 22907079); TG(22:4(7Z,10Z,13Z,16Z)/20:3(5Z,8Z,11Z)/22:5(7Z,10Z,13Z,16Z,19Z)) (PMID 22907079); TG(22:4(7Z,10Z,13Z,16Z)/20:3(5Z,8Z,11Z)/22:6(4Z,7Z,10Z,13Z,16Z,19Z)) (PMID 22907079); TG(22:4(7Z,10Z,13Z,16Z)/20:3(5Z,8Z,11Z)/O-18:0) (PMID 22907079); TG(22:4(7Z,10Z,13Z,16Z)/22:1(13Z)/22:4(7Z,10Z,13Z,16Z)) (PMID 22907079); TG(22:4(7Z,10Z,13Z,16Z)/22:1(13Z)/22:5(4Z,7Z,10Z,13Z,16Z)) (PMID 22907079); TG(22:4(7Z,10Z,13Z,16Z)/22:1(13Z)/18:3(9Z,12Z,15Z)) (PMID 22907079); TG(22:4(7Z,10Z,13Z,16Z)/22:1(13Z)/18:4(6Z,9Z,12Z,15Z)) (PMID 22907079); TG(22:4(7Z,10Z,13Z,16Z)/22:1(13Z)/20:4(8Z,11Z,14Z,17Z)) (PMID 22907079); TG(22:4(7Z,10Z,13Z,16Z)/22:1(13Z)/20:5(5Z,8Z,11Z,14Z,17Z)) (PMID 22907079); TG(22:4(7Z,10Z,13Z,16Z)/22:1(13Z)/22:5(7Z,10Z,13Z,16Z,19Z)) (PMID 22907079); TG(22:4(7Z,10Z,13Z,16Z)/22:1(13Z)/22:6(4Z,7Z,10Z,13Z,16Z,19Z)) (PMID 22907079); TG(22:4(7Z,10Z,13Z,16Z)/22:1(13Z)/O-18:0) (PMID 22907079); TG(22:4(7Z,10Z,13Z,16Z)/24:1(15Z)/22:4(7Z,10Z,13Z,16Z)) (PMID 22907079); TG(22:4(7Z,10Z,13Z,16Z)/24:1(15Z)/22:5(4Z,7Z,10Z,13Z,16Z)) (PMID 22907079); TG(22:4(7Z,10Z,13Z,16Z)/24:1(15Z)/18:3(9Z,12Z,15Z)) (PMID 22907079); TG(22:4(7Z,10Z,13Z,16Z)/24:1(15Z)/18:4(6Z,9Z,12Z,15Z)) (PMID 22907079); TG(22:4(7Z,10Z,13Z,16Z)/24:1(15Z)/20:4(8Z,11Z,14Z,17Z)) (PMID 22907079); TG(22:4(7Z,10Z,13Z,16Z)/24:1(15Z)/20:5(5Z,8Z,11Z,14Z,17Z)) (PMID 22907079); TG(22:4(7Z,10Z,13Z,16Z)/24:1(15Z)/22:5(7Z,10Z,13Z,16Z,19Z)) (PMID 22907079); TG(22:4(7Z,10Z,13Z,16Z)/24:1(15Z)/22:6(4Z,7Z,10Z,13Z,16Z,19Z)) (PMID 22907079); TG(22:4(7Z,10Z,13Z,16Z)/24:1(15Z)/O-18:0) (PMID 22907079); TG(22:4(7Z,10Z,13Z,16Z)/18:2(9Z,12Z)/22:4(7Z,10Z,13Z,16Z)) (PMID 22907079); TG(22:4(7Z,10Z,13Z,16Z)/18:2(9Z,12Z)/22:5(4Z,7Z,10Z,13Z,16Z)) (PMID 22907079); TG(22:4(7Z,10Z,13Z,16Z)/18:2(9Z,12Z)/18:3(9Z,12Z,15Z)) (PMID 22907079); TG(22:4(7Z,10Z,13Z,16Z)/18:2(9Z,12Z)/18:4(6Z,9Z,12Z,15Z)) (PMID 22907079); TG(22:4(7Z,10Z,13Z,16Z)/18:2(9Z,12Z)/20:4(8Z,11Z,14Z,17Z)) (PMID 22907079); TG(22:4(7Z,10Z,13Z,16Z)/18:2(9Z,12Z)/20:5(5Z,8Z,11Z,14Z,17Z)) (PMID 22907079); TG(22:4(7Z,10Z,13Z,16Z)/18:2(9Z,12Z)/22:5(7Z,10Z,13Z,16Z,19Z)) (PMID 22907079); TG(22:4(7Z,10Z,13Z,16Z)/18:2(9Z,12Z)/22:6(4Z,7Z,10Z,13Z,16Z,19Z)) (PMID 22907079); TG(22:4(7Z,10Z,13Z,16Z)/18:2(9Z,12Z)/O-18:0) (PMID 22907079); TG(22:4(7Z,10Z,13Z,16Z)/18:3(6Z,9Z,12Z)/22:4(7Z,10Z,13Z,16Z)) (PMID 22907079); TG(22:4(7Z,10Z,13Z,16Z)/18:3(6Z,9Z,12Z)/22:5(4Z,7Z,10Z,13Z,16Z)) (PMID 22907079); TG(22:4(7Z,10Z,13Z,16Z)/18:3(6Z,9Z,12Z)/18:3(9Z,12Z,15Z)) (PMID 22907079); TG(22:4(7Z,10Z,13Z,16Z)/18:3(6Z,9Z,12Z)/18:4(6Z,9Z,12Z,15Z)) (PMID 22907079); TG(22:4(7Z,10Z,13Z,16Z)/18:3(6Z,9Z,12Z)/20:4(8Z,11Z,14Z,17Z)) (PMID 22907079); TG(22:4(7Z,10Z,13Z,16Z)/18:3(6Z,9Z,12Z)/20:5(5Z,8Z,11Z,14Z,17Z)) (PMID 22907079); TG(22:4(7Z,10Z,13Z,16Z)/18:3(6Z,9Z,12Z)/22:5(7Z,10Z,13Z,16Z,19Z)) (PMID 22907079); TG(22:4(7Z,10Z,13Z,16Z)/18:3(6Z,9Z,12Z)/22:6(4Z,7Z,10Z,13Z,16Z,19Z)) (PMID 22907079); TG(22:4(7Z,10Z,13Z,16Z)/18:3(6Z,9Z,12Z)/O-18:0) (PMID 22907079); TG(22:4(7Z,10Z,13Z,16Z)/20:2n6/22:4(7Z,10Z,13Z,16Z)) (PMID 22907079); TG(22:4(7Z,10Z,13Z,16Z)/20:2n6/22:5(4Z,7Z,10Z,13Z,16Z)) (PMID 22907079); TG(22:4(7Z,10Z,13Z,16Z)/20:2n6/18:3(9Z,12Z,15Z)) (PMID 22907079); TG(22:4(7Z,10Z,13Z,16Z)/20:2n6/18:4(6Z,9Z,12Z,15Z)) (PMID 22907079); TG(22:4(7Z,10Z,13Z,16Z)/20:2n6/20:4(8Z,11Z,14Z,17Z)) (PMID 22907079); TG(22:4(7Z,10Z,13Z,16Z)/20:2n6/20:5(5Z,8Z,11Z,14Z,17Z)) (PMID 22907079); TG(22:4(7Z,10Z,13Z,16Z)/20:2n6/22:5(7Z,10Z,13Z,16Z,19Z)) (PMID 22907079); TG(22:4(7Z,10Z,13Z,16Z)/20:2n6/22:6(4Z,7Z,10Z,13Z,16Z,19Z)) (PMID 22907079); TG(22:4(7Z,10Z,13Z,16Z)/20:2n6/O-18:0) (PMID 22907079); TG(22:4(7Z,10Z,13Z,16Z)/20:3n6/22:4(7Z,10Z,13Z,16Z)) (PMID 22907079); TG(22:4(7Z,10Z,13Z,16Z)/20:3n6/22:5(4Z,7Z,10Z,13Z,16Z)) (PMID 22907079); TG(22:4(7Z,10Z,13Z,16Z)/20:3n6/18:3(9Z,12Z,15Z)) (PMID 22907079); TG(22:4(7Z,10Z,13Z,16Z)/20:3n6/18:4(6Z,9Z,12Z,15Z)) (PMID 22907079); TG(22:4(7Z,10Z,13Z,16Z)/20:3n6/20:4(8Z,11Z,14Z,17Z)) (PMID 22907079); TG(22:4(7Z,10Z,13Z,16Z)/20:3n6/20:5(5Z,8Z,11Z,14Z,17Z)) (PMID 22907079); TG(22:4(7Z,10Z,13Z,16Z)/20:3n6/22:5(7Z,10Z,13Z,16Z,19Z)) (PMID 22907079); TG(22:4(7Z,10Z,13Z,16Z)/20:3n6/22:6(4Z,7Z,10Z,13Z,16Z,19Z)) (PMID 22907079); TG(22:4(7Z,10Z,13Z,16Z)/20:3n6/O-18:0) (PMID 22907079); TG(22:4(7Z,10Z,13Z,16Z)/20:4(5Z,8Z,11Z,14Z)/22:4(7Z,10Z,13Z,16Z)) (PMID 22907079); TG(22:4(7Z,10Z,13Z,16Z)/20:4(5Z,8Z,11Z,14Z)/22:5(4Z,7Z,10Z,13Z,16Z)) (PMID 22907079); TG(22:4(7Z,10Z,13Z,16Z)/20:4(5Z,8Z,11Z,14Z)/18:3(9Z,12Z,15Z)) (PMID 22907079); TG(22:4(7Z,10Z,13Z,16Z)/20:4(5Z,8Z,11Z,14Z)/18:4(6Z,9Z,12Z,15Z)) (PMID 22907079); TG(22:4(7Z,10Z,13Z,16Z)/20:4(5Z,8Z,11Z,14Z)/20:4(8Z,11Z,14Z,17Z)) (PMID 22907079); TG(22:4(7Z,10Z,13Z,16Z)/20:4(5Z,8Z,11Z,14Z)/20:5(5Z,8Z,11Z,14Z,17Z)) (PMID 22907079); TG(22:4(7Z,10Z,13Z,16Z)/20:4(5Z,8Z,11Z,14Z)/22:5(7Z,10Z,13Z,16Z,19Z)) (PMID 22907079); TG(22:4(7Z,10Z,13Z,16Z)/20:4(5Z,8Z,11Z,14Z)/22:6(4Z,7Z,10Z,13Z,16Z,19Z)) (PMID 22907079); TG(22:4(7Z,10Z,13Z,16Z)/20:4(5Z,8Z,11Z,14Z)/O-18:0) (PMID 22907079); TG(22:4(7Z,10Z,13Z,16Z)/22:2(13Z,16Z)/22:4(7Z,10Z,13Z,16Z)) (PMID 22907079); TG(22:4(7Z,10Z,13Z,16Z)/22:2(13Z,16Z)/22:5(4Z,7Z,10Z,13Z,16Z)) (PMID 22907079); TG(22:4(7Z,10Z,13Z,16Z)/22:2(13Z,16Z)/18:3(9Z,12Z,15Z)) (PMID 22907079); TG(22:4(7Z,10Z,13Z,16Z)/22:2(13Z,16Z)/18:4(6Z,9Z,12Z,15Z)) (PMID 22907079); TG(22:4(7Z,10Z,13Z,16Z)/22:2(13Z,16Z)/20:4(8Z,11Z,14Z,17Z)) (PMID 22907079); TG(22:4(7Z,10Z,13Z,16Z)/22:2(13Z,16Z)/20:5(5Z,8Z,11Z,14Z,17Z)) (PMID 22907079); TG(22:4(7Z,10Z,13Z,16Z)/22:2(13Z,16Z)/22:5(7Z,10Z,13Z,16Z,19Z)) (PMID 22907079); TG(22:4(7Z,10Z,13Z,16Z)/22:2(13Z,16Z)/22:6(4Z,7Z,10Z,13Z,16Z,19Z)) (PMID 22907079); TG(22:4(7Z,10Z,13Z,16Z)/22:2(13Z,16Z)/O-18:0) (PMID 22907079); TG(22:4(7Z,10Z,13Z,16Z)/22:4(7Z,10Z,13Z,16Z)/22:4(7Z,10Z,13Z,16Z)) (PMID 22907079); TG(22:4(7Z,10Z,13Z,16Z)/22:4(7Z,10Z,13Z,16Z)/22:5(4Z,7Z,10Z,13Z,16Z)) (PMID 22907079); TG(22:4(7Z,10Z,13Z,16Z)/22:4(7Z,10Z,13Z,16Z)/18:3(9Z,12Z,15Z)) (PMID 22907079); TG(22:4(7Z,10Z,13Z,16Z)/22:4(7Z,10Z,13Z,16Z)/18:4(6Z,9Z,12Z,15Z)) (PMID 22907079); TG(22:4(7Z,10Z,13Z,16Z)/22:4(7Z,10Z,13Z,16Z)/20:4(8Z,11Z,14Z,17Z)) (PMID 22907079); TG(22:4(7Z,10Z,13Z,16Z)/22:4(7Z,10Z,13Z,16Z)/20:5(5Z,8Z,11Z,14Z,17Z)) (PMID 22907079); TG(22:4(7Z,10Z,13Z,16Z)/22:4(7Z,10Z,13Z,16Z)/22:5(7Z,10Z,13Z,16Z,19Z)) (PMID 22907079); TG(22:4(7Z,10Z,13Z,16Z)/22:4(7Z,10Z,13Z,16Z)/22:6(4Z,7Z,10Z,13Z,16Z,19Z)) (PMID 22907079); TG(22:4(7Z,10Z,13Z,16Z)/22:4(7Z,10Z,13Z,16Z)/O-18:0) (PMID 22907079); TG(22:4(7Z,10Z,13Z,16Z)/22:5(4Z,7Z,10Z,13Z,16Z)/22:4(7Z,10Z,13Z,16Z)) (PMID 22907079); TG(22:4(7Z,10Z,13Z,16Z)/22:5(4Z,7Z,10Z,13Z,16Z)/22:5(4Z,7Z,10Z,13Z,16Z)) (PMID 22907079); TG(22:4(7Z,10Z,13Z,16Z)/22:5(4Z,7Z,10Z,13Z,16Z)/18:3(9Z,12Z,15Z)) (PMID 22907079); TG(22:4(7Z,10Z,13Z,16Z)/22:5(4Z,7Z,10Z,13Z,16Z)/18:4(6Z,9Z,12Z,15Z)) (PMID 22907079); TG(22:4(7Z,10Z,13Z,16Z)/22:5(4Z,7Z,10Z,13Z,16Z)/20:4(8Z,11Z,14Z,17Z)) (PMID 22907079); TG(22:4(7Z,10Z,13Z,16Z)/22:5(4Z,7Z,10Z,13Z,16Z)/20:5(5Z,8Z,11Z,14Z,17Z)) (PMID 22907079); TG(22:4(7Z,10Z,13Z,16Z)/22:5(4Z,7Z,10Z,13Z,16Z)/22:5(7Z,10Z,13Z,16Z,19Z)) (PMID 22907079); TG(22:4(7Z,10Z,13Z,16Z)/22:5(4Z,7Z,10Z,13Z,16Z)/22:6(4Z,7Z,10Z,13Z,16Z,19Z)) (PMID 22907079); TG(22:4(7Z,10Z,13Z,16Z)/22:5(4Z,7Z,10Z,13Z,16Z)/O-18:0) (PMID 22907079); TG(22:4(7Z,10Z,13Z,16Z)/18:3(9Z,12Z,15Z)/22:4(7Z,10Z,13Z,16Z)) (PMID 22907079); TG(22:4(7Z,10Z,13Z,16Z)/18:3(9Z,12Z,15Z)/22:5(4Z,7Z,10Z,13Z,16Z)) (PMID 22907079); TG(22:4(7Z,10Z,13Z,16Z)/18:3(9Z,12Z,15Z)/18:3(9Z,12Z,15Z)) (PMID 22907079); TG(22:4(7Z,10Z,13Z,16Z)/18:3(9Z,12Z,15Z)/18:4(6Z,9Z,12Z,15Z)) (PMID 22907079); TG(22:4(7Z,10Z,13Z,16Z)/18:3(9Z,12Z,15Z)/20:4(8Z,11Z,14Z,17Z)) (PMID 22907079); TG(22:4(7Z,10Z,13Z,16Z)/18:3(9Z,12Z,15Z)/20:5(5Z,8Z,11Z,14Z,17Z)) (PMID 22907079); TG(22:4(7Z,10Z,13Z,16Z)/18:3(9Z,12Z,15Z)/22:5(7Z,10Z,13Z,16Z,19Z)) (PMID 22907079); TG(22:4(7Z,10Z,13Z,16Z)/18:3(9Z,12Z,15Z)/22:6(4Z,7Z,10Z,13Z,16Z,19Z)) (PMID 22907079); TG(22:4(7Z,10Z,13Z,16Z)/18:3(9Z,12Z,15Z)/O-18:0) (PMID 22907079); TG(22:4(7Z,10Z,13Z,16Z)/18:4(6Z,9Z,12Z,15Z)/22:4(7Z,10Z,13Z,16Z)) (PMID 22907079); TG(22:4(7Z,10Z,13Z,16Z)/18:4(6Z,9Z,12Z,15Z)/22:5(4Z,7Z,10Z,13Z,16Z)) (PMID 22907079); TG(22:4(7Z,10Z,13Z,16Z)/18:4(6Z,9Z,12Z,15Z)/18:3(9Z,12Z,15Z)) (PMID 22907079); TG(22:4(7Z,10Z,13Z,16Z)/18:4(6Z,9Z,12Z,15Z)/18:4(6Z,9Z,12Z,15Z)) (PMID 22907079); TG(22:4(7Z,10Z,13Z,16Z)/18:4(6Z,9Z,12Z,15Z)/20:4(8Z,11Z,14Z,17Z)) (PMID 22907079); TG(22:4(7Z,10Z,13Z,16Z)/18:4(6Z,9Z,12Z,15Z)/20:5(5Z,8Z,11Z,14Z,17Z)) (PMID 22907079); TG(22:4(7Z,10Z,13Z,16Z)/18:4(6Z,9Z,12Z,15Z)/22:5(7Z,10Z,13Z,16Z,19Z)) (PMID 22907079); TG(22:4(7Z,10Z,13Z,16Z)/18:4(6Z,9Z,12Z,15Z)/22:6(4Z,7Z,10Z,13Z,16Z,19Z)) (PMID 22907079); TG(22:4(7Z,10Z,13Z,16Z)/18:4(6Z,9Z,12Z,15Z)/O-18:0) (PMID 22907079); TG(22:4(7Z,10Z,13Z,16Z)/20:4(8Z,11Z,14Z,17Z)/22:4(7Z,10Z,13Z,16Z)) (PMID 22907079); TG(22:4(7Z,10Z,13Z,16Z)/20:4(8Z,11Z,14Z,17Z)/22:5(4Z,7Z,10Z,13Z,16Z)) (PMID 22907079); TG(22:4(7Z,10Z,13Z,16Z)/20:4(8Z,11Z,14Z,17Z)/18:3(9Z,12Z,15Z)) (PMID 22907079); TG(22:4(7Z,10Z,13Z,16Z)/20:4(8Z,11Z,14Z,17Z)/18:4(6Z,9Z,12Z,15Z)) (PMID 22907079); TG(22:4(7Z,10Z,13Z,16Z)/20:4(8Z,11Z,14Z,17Z)/20:4(8Z,11Z,14Z,17Z)) (PMID 22907079); TG(22:4(7Z,10Z,13Z,16Z)/20:4(8Z,11Z,14Z,17Z)/20:5(5Z,8Z,11Z,14Z,17Z)) (PMID 22907079); TG(22:4(7Z,10Z,13Z,16Z)/20:4(8Z,11Z,14Z,17Z)/22:5(7Z,10Z,13Z,16Z,19Z)) (PMID 22907079); TG(22:4(7Z,10Z,13Z,16Z)/20:4(8Z,11Z,14Z,17Z)/22:6(4Z,7Z,10Z,13Z,16Z,19Z)) (PMID 22907079); TG(22:4(7Z,10Z,13Z,16Z)/20:4(8Z,11Z,14Z,17Z)/O-18:0) (PMID 22907079); TG(22:4(7Z,10Z,13Z,16Z)/20:5(5Z,8Z,11Z,14Z,17Z)/22:4(7Z,10Z,13Z,16Z)) (PMID 22907079)